model_glucose_xylose (bioasp/seed2lp): glycerol degradation I
Organism: Escherichia coli str. K-12 substr. MG1655
1 reaction.
The model file names no subsystems; reactions are grouped by the subsystem or pathway that their identifiers have in BiGG, VMH, KEGG or MetaCyc, so a group may be only a fragment of its pathway.

Boundary reactions, extracellular space, leaves the system: Glycerol.